One subsystem of 400673.7 (emmamglass/PATHGENN), a genome-scale metabolic model of Legionella pneumophila str. Corby: 16 reactions and 17 genes.
The model file names no subsystems; reactions are grouped by the subsystem or pathway that their identifiers have in BiGG, VMH, KEGG or MetaCyc, so a group may be only a fragment of its pathway.
Identifiers like mhib:MHIB_33190 are KEGG genes, often of other species, which seem to stand in for this genome's matching genes.

1. acetyl-CoA:acetylhydrazine N-acetyltransferase, EC 2.3.1.5
   Acetylhydrazine + Acetyl-CoA -> Diacetylhydrazine + CoA  (cytosol)
   Genes: mhib:MHIB_33190

2. acetyl-CoA: isoniazid N-acetyltransferase, EC 2.3.1.5
   Isoniazid + Acetyl-CoA -> N-Acetylisoniazid + CoA  (cytosol)
   Genes: mhib:MHIB_33190

3. 6-Methylthiopurine 5'-Monophosphate Ribonucleotide:Diphosphate Phospho-D-Ribosyltransferase, EC 2.4.2.8
   6-Methylmercaptopurine + PRPP <-> 6-Methylthioinosine-5'-monophosphate + PPi + H+  (cytosol)
   Genes: lpp:lpp1476

4. S-Adenosyl-L-Methionine:6-Thioinosine 5'-Monophosphate S-Methyltransferase, EC 2.1.1.67
   S-Adenosyl-L-methionine + 6-Thioinosine 5'-monophosphate <-> S-Adenosyl-homocysteine + H+ + 6-Methylthioinosine-5'-monophosphate  (cytosol)
   Genes: lpc:LPC_3119

5. S-Adenosyl-L-Methionine:6-Thioguanosine Monophosphate S-Methyltransferase, EC 2.1.1.67
   S-Adenosyl-L-methionine + 6-Thioguanosine monophosphate <-> 6-Methylthioguanosine monophosphate + S-Adenosyl-homocysteine + H+  (cytosol)
   Genes: lpc:LPC_3119

6. 6-Thioinosine 5'-Monophosphate:Diphosphate Phospho-D-Ribosyltransferase, EC 2.4.2.8
   Mercaptopurine + PRPP <-> 6-Thioinosine 5'-monophosphate + PPi + H+  (cytosol)
   Genes: lpp:lpp1476

7. 6-thioinosine 5'-monophosphate:NAD+ oxidoreductase, EC 1.1.1.205
   6-Thioinosine 5'-monophosphate + H2O + NAD <-> 6-Thioxanthine 5'-monophosphate + NADH + H+  (cytosol)
   Genes: nir:NSED_00660 or lpo:LPO_1762 or mka:MK1600 or lpc:LPC_3127

8. 6-Thioxanthine 5'-Monophosphate:L-Glutamine Amido-Ligase (Amp-Forming), EC 6.3.5.2
   H2O + ATP + L-Glutamine + 6-Thioxanthine 5'-monophosphate <-> 6-Thioguanosine monophosphate + PPi + AMP + L-Glutamate + 3 H+  (cytosol)
   Genes: ftu:FTT_0909 or chv:CHELV3228_0390 or lpo:LPO_1761

9. 6-Thioguanosine Monophosphate:Diphosphate Phospho-D-Ribosyltransferase, EC 2.4.2.8
   Thioguanine + PRPP <-> 6-Thioguanosine monophosphate + PPi + H+  (cytosol)
   Genes: lpp:lpp1476

10. 5'-deoxy-5-fluorocytidine aminohydrolase, EC 3.5.4.5
   5'-Deoxy-5-fluorocytidine + H2O + H+ <-> Doxifluridine + NH3  (cytosol)
   Genes: lpc:LPC_0851

11. 5-fluorouridine:phosphate alpha-D-ribosyltransferase, EC 2.4.2.3
   5-FU + Ribose 1-phosphate -> 5-Fluorouridine + Phosphate  (cytosol)
   Genes: lpc:LPC_0832

12. ATP:5-fluorouridine 5'-phosphotransferase, EC 2.7.1.48
   5-Fluorouridine + ATP <-> 5-Fluorouridine monophosphate + ADP + H+  (cytosol)
   Genes: lph:LPV_0627 or lpn:lpg1165 or lpu:LPE509_01332

13. 5'-deoxy-5-fluorouridine:phosphate deoxy-alpha-D-ribosyltransferase, EC 2.4.2.4
   5-Deoxyribose-1-phosphate + 5-FU -> Phosphate + Doxifluridine  (cytosol)
   Genes: lpc:LPC_2257

14. 5-fluorodeoxyuridine:phosphate deoxy-alpha-D-ribosyltransferase, EC 2.4.2.4
   deoxyribose-1-phosphate + 5-FU -> Floxuridine + Phosphate  (cytosol)
   Genes: lpc:LPC_2257

15. ATP:5-fluorodeoxyuridine 5'-phosphotransferase, EC 2.7.1.21
   Floxuridine + ATP <-> 5-Fluorodeoxyuridine monophosphate + ADP + H+  (cytosol)
   Genes: lpu:LPE509_02581

16. S-Adenosyl-L-methionine:thiopurine S-methyltransferase, EC 2.1.1.67
   Thiopurine + S-Adenosyl-L-methionine -> Thiopurine S-methylether + S-Adenosyl-homocysteine + H+  (cytosol)
   Genes: lpc:LPC_3119

Genes: lph:LPV_0627, lpn:lpg1165, lpu:LPE509_01332, lpu:LPE509_02581, mhib:MHIB_33190, nir:NSED_00660, lpo:LPO_1762, mka:MK1600, lpc:LPC_3127, lpp:lpp1476, ftu:FTT_0909, chv:CHELV3228_0390, lpo:LPO_1761, lpc:LPC_0851, lpc:LPC_0832, lpc:LPC_2257, lpc:LPC_3119

Subsystem: Drug metabolism - other enzymes